A KEGG organism pathway
Organism: Pseudomonas asturiensis (Prokaryotes > Bacteria > other Gammaproteobacteria > Pseudomonas)
Genes are placed on KEGG's reference pathway by orthology. The organism may not use every step.

Reaction sequence 1:
1) D-Fructose 6-phosphate => D-Glucosamine 6-phosphate. L-Glutamine + D-Fructose 6-phosphate <=> L-Glutamate + D-Glucosamine 6-phosphate (R00768, EC 2.6.1.16). Catalysed by glutamine---fructose-6-phosphate transaminase (isomerizing): glmS (N015_00890).
2) D-Glucosamine 6-phosphate => alpha-D-Glucosamine 1-phosphate. alpha-D-Glucosamine 1-phosphate <=> D-Glucosamine 6-phosphate (R02060, EC 5.4.2.10). Catalysed by phosphoglucosamine mutase: glmM (N015_04935).
3) alpha-D-Glucosamine 1-phosphate => N-Acetyl-alpha-D-glucosamine 1-phosphate. Acetyl-CoA + alpha-D-Glucosamine 1-phosphate <=> CoA + N-Acetyl-alpha-D-glucosamine 1-phosphate (R05332, EC 2.3.1.157). Catalysed by bifunctional UDP-N-acetylglucosamine pyrophosphorylase / glucosamine-1-phosphate N-acetyltransferase: glmU (N015_00880).
4) N-Acetyl-alpha-D-glucosamine 1-phosphate => UDP-N-acetyl-alpha-D-glucosamine. UTP + N-Acetyl-alpha-D-glucosamine 1-phosphate <=> Diphosphate + UDP-N-acetyl-alpha-D-glucosamine (R00416, EC 2.7.7.23). Catalysed by bifunctional UDP-N-acetylglucosamine pyrophosphorylase / glucosamine-1-phosphate N-acetyltransferase: glmU.
5) UDP-N-acetyl-alpha-D-glucosamine => UDP-N-acetyl-3-(1-carboxyvinyl)-D-glucosamine. Phosphoenolpyruvate + UDP-N-acetyl-alpha-D-glucosamine <=> UDP-N-acetyl-3-(1-carboxyvinyl)-D-glucosamine + Orthophosphate (R00660, EC 2.5.1.7). Catalysed by UDP-N-acetylglucosamine 1-carboxyvinyltransferase: murA (N015_21980).
6) UDP-N-acetyl-3-(1-carboxyvinyl)-D-glucosamine => UDP-N-acetylmuramate. UDP-N-acetylmuramate + NAD+ <=> UDP-N-acetyl-3-(1-carboxyvinyl)-D-glucosamine + NADH + H+ (R03191, EC 1.3.1.98). Catalysed by UDP-N-acetylmuramate dehydrogenase: murB (N015_08695). Alternatively: UDP-N-acetylmuramate + NADP+ <=> UDP-N-acetyl-3-(1-carboxyvinyl)-D-glucosamine + NADPH + H+ (R03192, EC 1.3.1.98). Catalysed by UDP-N-acetylmuramate dehydrogenase: murB.

Reaction sequence 2:
1) D-Ribulose 5-phosphate => D-Arabinose 5-phosphate. D-Arabinose 5-phosphate <=> D-Ribulose 5-phosphate (R01530, EC 5.3.1.13). Catalysed by arabinose-5-phosphate isomerase: N015_22015.
2) D-Arabinose 5-phosphate => 3-Deoxy-D-manno-octulosonate 8-phosphate. 3-Deoxy-D-manno-octulosonate 8-phosphate + Orthophosphate <=> Phosphoenolpyruvate + D-Arabinose 5-phosphate + H2O (R03254, EC 2.5.1.55). Catalysed by 2-dehydro-3-deoxyphosphooctonate aldolase (KDO 8-P synthase): kdsA (N015_07430).
3) 3-Deoxy-D-manno-octulosonate 8-phosphate => 3-Deoxy-D-manno-octulosonate. 3-Deoxy-D-manno-octulosonate 8-phosphate + H2O <=> 3-Deoxy-D-manno-octulosonate + Orthophosphate (R03350, EC 3.1.3.45). Catalysed by 3-deoxy-D-manno-octulosonate 8-phosphate phosphatase (KDO 8-P phosphatase): N015_22020.
4) 3-Deoxy-D-manno-octulosonate => CMP-3-deoxy-D-manno-octulosonate. CTP + 3-Deoxy-D-manno-octulosonate <=> Diphosphate + CMP-3-deoxy-D-manno-octulosonate (R03351, EC 2.7.7.38). Catalysed by 3-deoxy-manno-octulosonate cytidylyltransferase (CMP-KDO synthetase): kdsB (N015_08690).

Reaction sequence 3:
1) UDP-glucose => UDP-glucuronate. UDP-glucose + H2O + 2 NAD+ <=> UDP-glucuronate + 2 NADH + 2 H+ (R00286, EC 1.1.1.22). Catalysed by UDPglucose 6-dehydrogenase: N015_24180.
2) UDP-glucuronate => UDP-L-Ara4O. UDP-glucuronate + NAD+ <=> UDP-L-Ara4O + CO2 + NADH + H+ (R07658, EC 1.1.1.305). Catalysed by UDP-4-amino-4-deoxy-L-arabinose formyltransferase / UDP-glucuronic acid dehydrogenase (UDP-4-keto-hexauronic acid decarboxylating): arnA (N015_24155).
3) UDP-L-Ara4O => UDP-L-Ara4N. UDP-L-Ara4O + L-Glutamate <=> UDP-L-Ara4N + 2-Oxoglutarate (R07659, EC 2.6.1.87). Catalysed by UDP-4-amino-4-deoxy-L-arabinose-oxoglutarate aminotransferase: arnB (N015_24145).
4) UDP-L-Ara4N => UDP-L-Ara4FN. 10-Formyltetrahydrofolate + UDP-L-Ara4N <=> Tetrahydrofolate + UDP-L-Ara4FN (R07660, EC 2.1.2.13). Catalysed by UDP-4-amino-4-deoxy-L-arabinose formyltransferase / UDP-glucuronic acid dehydrogenase (UDP-4-keto-hexauronic acid decarboxylating): arnA.
5) UDP-L-Ara4FN => Undecaprenyl phosphate alpha-L-Ara4FN. UDP-L-Ara4FN + di-trans,poly-cis-Undecaprenyl phosphate <=> Undecaprenyl phosphate alpha-L-Ara4FN + UDP (R07661, EC 2.4.2.53). Catalysed by undecaprenyl-phosphate 4-deoxy-4-formamido-L-arabinose transferase: arnC (N015_24150).
6) Undecaprenyl phosphate alpha-L-Ara4FN => Undecaprenyl phosphate alpha-L-Ara4N. Undecaprenyl phosphate alpha-L-Ara4FN + H2O <=> Undecaprenyl phosphate alpha-L-Ara4N + Formate (R07662, EC 3.5.1.-). Catalysed by undecaprenyl phosphate-alpha-L-ara4FN deformylase: N015_24160.

Reaction sequence 4:
1) D-Glucose 1-phosphate => dTDP-glucose. dTTP + D-Glucose 1-phosphate <=> Diphosphate + dTDP-glucose (R02328, EC 2.7.7.24). Catalysed by glucose-1-phosphate thymidylyltransferase: rfbA (N015_01705), rfbA (N015_05315).
2) dTDP-glucose => dTDP-4-oxo-6-deoxy-D-glucose. dTDP-glucose <=> dTDP-4-oxo-6-deoxy-D-glucose + H2O (R06513, EC 4.2.1.46). Catalysed by dTDP-glucose 4,6-dehydratase: rfbB (N015_01710).
3) dTDP-4-oxo-6-deoxy-D-glucose <=> dTDP-4-dehydro-beta-L-rhamnose (R06514, EC 5.1.3.13). Catalysed by dTDP-4-dehydrorhamnose 3,5-epimerase: rfbC (N015_01700).
4) dTDP-4-dehydro-beta-L-rhamnose => dTDP-L-rhamnose. dTDP-L-rhamnose + NADP+ <=> dTDP-4-dehydro-beta-L-rhamnose + NADPH + H+ (R02777, EC 1.1.1.133). Catalysed by dTDP-4-dehydrorhamnose reductase: rfbD (N015_05320), N015_23470.

Reaction sequence 5:
1) 1,6-Anhydro-N-acetyl-beta-muramate => N-Acetylmuramic acid 6-phosphate. ATP + 1,6-Anhydro-N-acetyl-beta-muramate + H2O <=> ADP + N-Acetylmuramic acid 6-phosphate (R12755, EC 2.7.1.170). Catalysed by anhydro-N-acetylmuramic acid kinase: N015_23800.
2) N-Acetylmuramic acid 6-phosphate => N-Acetylmuramate. N-Acetylmuramic acid 6-phosphate + H2O <=> N-Acetylmuramate + Orthophosphate (R11785, EC 3.1.3.105). Catalysed by N-acetyl-D-muramate 6-phosphate phosphatase: mupP (N015_19290).
3) N-Acetylmuramate => N-Acetylmuramic acid alpha-1-phosphate. N-Acetylmuramate + ATP <=> N-Acetylmuramic acid alpha-1-phosphate + ADP (R11024, EC 2.7.1.221). Catalysed by N-acetylmuramate 1-kinase: N015_23940.
4) N-Acetylmuramic acid alpha-1-phosphate => UDP-N-acetylmuramate. N-Acetylmuramic acid alpha-1-phosphate + UTP <=> UDP-N-acetylmuramate + Diphosphate (R11025, EC 2.7.7.99). Catalysed by N-acetyl-alpha-D-muramate 1-phosphate uridylyltransferase: N015_23935.

Reaction sequence 6:
1) alpha-D-Glucose => alpha-D-Glucose 6-phosphate. ATP + alpha-D-Glucose <=> ADP + alpha-D-Glucose 6-phosphate (R01786, EC 2.7.1.2). Catalysed by glucokinase: N015_06230.
2) alpha-D-Glucose 6-phosphate => D-Glucose 1-phosphate. D-Glucose 1-phosphate <=> alpha-D-Glucose 6-phosphate (R00959, EC 5.4.2.2). Catalysed by phosphoglucomutase: N015_12710; phosphomannomutase / phosphoglucomutase: N015_00145.
3) D-Glucose 1-phosphate => UDP-glucose. UTP + D-Glucose 1-phosphate <=> Diphosphate + UDP-glucose (R00289, EC 2.7.7.9). Catalysed by UTP--glucose-1-phosphate uridylyltransferase: galU (N015_12325).

Reaction sequence 7:
1) UDP-N-acetyl-alpha-D-glucosamine => UDP-2-acetamido-4-dehydro-2,6-dideoxyglucose. UDP-N-acetyl-alpha-D-glucosamine <=> UDP-2-acetamido-4-dehydro-2,6-dideoxyglucose + H2O (R10266, EC 4.2.1.135). Catalysed by UDP-N-acetylglucosamine 4,6-dehydratase: N015_19215.
2) UDP-2-acetamido-4-dehydro-2,6-dideoxyglucose => UDP-2-acetamido-2,6-dideoxy-alpha-D-glucose. UDP-2-acetamido-4-dehydro-2,6-dideoxyglucose + NADPH + H+ <=> UDP-2-acetamido-2,6-dideoxy-alpha-D-glucose + NADP+ (R12556, EC 1.1.1.426). Catalysed by UDP-N-acetyl-alpha-D-quinovosamine dehydrogenase: N015_19225. Alternatively: UDP-2-acetamido-4-dehydro-2,6-dideoxyglucose + NADH + H+ <=> UDP-2-acetamido-2,6-dideoxy-alpha-D-glucose + NAD+ (R12760, EC 1.1.1.426). Catalysed by UDP-N-acetyl-alpha-D-quinovosamine dehydrogenase: N015_19225.

Reaction sequence 8:
1) D-Fructose 6-phosphate <=> D-Mannose 6-phosphate. D-Mannose 6-phosphate <=> D-Fructose 6-phosphate (R00772, EC 5.3.1.8). Catalysed by mannose-1-phosphate guanylyltransferase / mannose-6-phosphate isomerase: N015_05930, N015_10545.
2) D-Mannose 6-phosphate <=> D-Mannose 1-phosphate (R01818, EC 5.4.2.8). Catalysed by phosphomannomutase / phosphoglucomutase: N015_00145.
3) D-Mannose 1-phosphate => GDP-mannose. GTP + D-Mannose 1-phosphate <=> Diphosphate + GDP-mannose (R00885, EC 2.7.7.13). Catalysed by mannose-1-phosphate guanylyltransferase: N015_26390; mannose-1-phosphate guanylyltransferase / mannose-6-phosphate isomerase: N015_05930, N015_10545.

Reaction sequence 9:
1) GDP-mannose => GDP-4-dehydro-6-deoxy-D-mannose. GDP-mannose <=> GDP-4-dehydro-6-deoxy-D-mannose + H2O (R00888, EC 4.2.1.47). Catalysed by GDPmannose 4,6-dehydratase: gmd (N015_26100).
2) GDP-4-dehydro-6-deoxy-D-mannose => GDP-6-deoxy-D-mannose. GDP-6-deoxy-D-mannose + NAD+ <=> GDP-4-dehydro-6-deoxy-D-mannose + NADH + H+ (R03397, EC 1.1.1.281). Catalysed by GDP-4-dehydro-6-deoxy-D-mannose reductase: N015_26065. Alternatively: GDP-6-deoxy-D-mannose + NADP+ <=> GDP-4-dehydro-6-deoxy-D-mannose + NADPH + H+ (R03399, EC 1.1.1.281). Catalysed by GDP-4-dehydro-6-deoxy-D-mannose reductase: N015_26065.

Reaction sequence 10 (genes listed for only part of it):
1) Sedoheptulose 7-phosphate <=> D-glycero-beta-D-manno-Heptose 7-phosphate (R05645, EC 5.3.1.28). Catalysed by D-sedoheptulose 7-phosphate isomerase: N015_21875.
2) D-glycero-beta-D-manno-Heptose 7-phosphate => D-glycero-beta-D-manno-Heptose 1,7-bisphosphate. ATP + D-glycero-beta-D-manno-Heptose 7-phosphate <=> ADP + D-glycero-beta-D-manno-Heptose 1,7-bisphosphate (R05646, EC 2.7.1.167). Catalysed by D-beta-D-heptose 7-phosphate kinase / D-beta-D-heptose 1-phosphate adenosyltransferase: hldE (N015_03225).
3) D-glycero-beta-D-manno-Heptose 1,7-bisphosphate => D-glycero-beta-D-manno-Heptose 1-phosphate. D-glycero-beta-D-manno-Heptose 1,7-bisphosphate + H2O <=> D-glycero-beta-D-manno-Heptose 1-phosphate + Orthophosphate (R05647, EC 3.1.3.82). Catalysed by D-glycero-D-manno-heptose 1,7-bisphosphate phosphatase: gmhB (N015_00660).
4) D-glycero-beta-D-manno-Heptose 1-phosphate => ADP-D-glycero-beta-D-manno-heptose. ATP + D-glycero-beta-D-manno-Heptose 1-phosphate <=> Diphosphate + ADP-D-glycero-beta-D-manno-heptose (R05644, EC 2.7.7.70). Catalysed by D-beta-D-heptose 7-phosphate kinase / D-beta-D-heptose 1-phosphate adenosyltransferase: hldE.
5) ADP-D-glycero-beta-D-manno-heptose => ADP-L-glycero-beta-D-manno-heptose. Reaction R05176. No gene is listed for this step.

Reaction sequence 11 (genes listed for only part of it):
1) Sedoheptulose 7-phosphate <=> D-glycero-alpha-D-manno-Heptose 7-phosphate (R09769, EC 5.3.1.28). Catalysed by D-sedoheptulose 7-phosphate isomerase: N015_21875.
2) D-glycero-alpha-D-manno-Heptose 7-phosphate => D-glycero-alpha-D-manno-Heptose 1,7-bisphosphate. Reaction R09770. No gene is listed for this step.
3) D-glycero-alpha-D-manno-Heptose 1,7-bisphosphate => D-glycero-alpha-D-manno-Heptose 1-phosphate. D-glycero-alpha-D-manno-Heptose 1,7-bisphosphate + H2O <=> D-glycero-alpha-D-manno-Heptose 1-phosphate + Orthophosphate (R09771, EC 3.1.3.83). Catalysed by D-glycero-D-manno-heptose 1,7-bisphosphate phosphatase: gmhB.
4) D-glycero-alpha-D-manno-Heptose 1-phosphate => GDP-D-glycero-alpha-D-manno-heptose. Reaction R09772. No gene is listed for this step.

Further reactions:
  CDP-4-dehydro-6-deoxy-D-glucose => CDP-4-dehydro-3,6-dideoxy-D-glucose. CDP-4-dehydro-3,6-dideoxy-D-glucose + NAD+ + H2O <=> CDP-4-dehydro-6-deoxy-D-glucose + NADH + H+ (R03391, EC 1.17.1.1). Catalysed by CDP-4-dehydro-6-deoxyglucose reductase, E3: N015_25710.
  CDP-4-dehydro-6-deoxy-D-glucose => CDP-4-dehydro-3,6-dideoxy-D-glucose. CDP-4-dehydro-3,6-dideoxy-D-glucose + NADP+ + H2O <=> CDP-4-dehydro-6-deoxy-D-glucose + NADPH + H+ (R03392, EC 1.17.1.1). Catalysed by CDP-4-dehydro-6-deoxyglucose reductase, E3: N015_25710.
  UDP-N-acetyl-alpha-D-glucosamine <=> UDP-N-acetyl-D-mannosamine (R00420, EC 5.1.3.14). Catalysed by UDP-N-acetylglucosamine 2-epimerase (non-hydrolysing): N015_05810.
  UDP-glucose <=> UDP-alpha-D-galactose (R00291, EC 5.1.3.2). Catalysed by UDP-glucose 4-epimerase: N015_23465.
  GDP-mannose => GDP-D-mannuronate. GDP-mannose + H2O + 2 NAD+ <=> GDP-D-mannuronate + 2 NADH + 2 H+ (R00880, EC 1.1.1.132). Catalysed by GDP-mannose 6-dehydrogenase: N015_05985.
  alpha-D-Glucose 6-phosphate <=> D-Fructose 6-phosphate (R13199, EC 5.3.1.9). Catalysed by glucose-6-phosphate isomerase: N015_05030.
  N-Acetyl-D-glucosamine => N-Acetyl-alpha-D-glucosamine 1-phosphate. N-Acetyl-D-glucosamine + ATP <=> N-Acetyl-alpha-D-glucosamine 1-phosphate + ADP (R08968, EC 2.7.1.162, 2.7.1.-). Catalysed by N-acetylmuramate 1-kinase: N015_23940.
  D-Fructose => D-Fructose 6-phosphate. ATP + D-Fructose <=> ADP + D-Fructose 6-phosphate (R00760, EC 2.7.1.4). Catalysed by fructokinase: N015_14755.

This pathway is Biosynthesis of nucleotide sugars - Pseudomonas asturiensis.
KEGG pathway past01250
Class: Pathway map

Modules complete in this genome:
  CMP-KDO biosynthesis, ribulose-5P => CMP-KDO (M00063)
  UDP-Glc biosynthesis, Glc => UDP-Glc (M00549)
  Und-P-alpha-L-Ara4N biosynthesis, UDP-Glc => UDP-L-Ara4FN => Und-P-alpha-L-Ara4N (M00761)
  dTDP-L-Rha biosynthesis, Glc-1P => dTDP-L-Rha (M00793)
  UDP-GlcNAc biosynthesis, prokaryotes, Fru-6P => UDP-GlcNAc (M00909)
  UDP-MurNAc biosynthesis, Fru-6P => UDP-MurNAc (M00995)
  UDP-QuiNAc biosynthesis, UDP-GlcNAc => UDP-QuiNAc (M01009)
  UDP-MurNAc biosynthesis, anhMurNAc => UDP-MurNAc (M00996)
  GDP-Man biosynthesis, Fru-6P => GDP-Man (M01000)
  GDP-D-Rha biosynthesis, GDP-Man => GDP-D-Rha (M01018)
